Lactobacillus salivarius NIAS840 (Tjmoutinho/Lactobacillus): genome-scale metabolic model of Ligilactobacillus salivarius NIAS840
File 1029822.3.xml in the GitHub repository Tjmoutinho/Lactobacillus.

The model has 1009 reactions, 1081 metabolites and 480 genes. Metabolites by compartment: cytosol 995, extracellular 86.
The model file names no subsystems; reactions are grouped by the subsystem or pathway that their identifiers have in BiGG, VMH, KEGG or MetaCyc, so a group may be only a fragment of its pathway.

Subsystems (reactions, genes):
- Reactions with no subsystem: 275, 201
- Transport: 93, 58
- Exchange and demand reactions: 87, 0
- Purine metabolism: 44, 34
- Pyrimidine metabolism: 39, 34
- Porphyrin and chlorophyll metabolism: 24, 2
- Glycolysis / Gluconeogenesis: 22, 27
- Glycine, serine and threonine metabolism: 18, 19
- Fatty acid biosynthesis: 18, 5
- Amino sugar and nucleotide sugar metabolism: 15, 19
- Arginine and proline metabolism: 13, 12
- Pentose phosphate pathway: 13, 15
- Alanine, aspartate and glutamate metabolism: 12, 14
- Galactose metabolism: 12, 16
- Cysteine and methionine metabolism: 12, 13
- Ubiquinone and other terpenoid-quinone biosynthesis: 12, 6
- Pantothenate and CoA biosynthesis: 11, 6
- Glycerophospholipid metabolism: 10, 9
- One carbon pool by folate: 10, 6
- Pyruvate metabolism: 9, 13
- Propanoate metabolism: 8, 10
- Primary bile acid biosynthesis: 8, 5
- Fructose and mannose metabolism: 8, 10
- Terpenoid backbone biosynthesis: 8, 8
- Nicotinate and nicotinamide metabolism: 8, 7
- Peptidoglycan biosynthesis: 7, 4
- Streptomycin biosynthesis: 7, 9
- Fatty acid elongation: 7, 2
- Lysine biosynthesis: 7, 4
- Vitamin B6 metabolism: 7, 5
- Folate biosynthesis: 7, 3
- Naphthalene degradation: 7, 3
- Starch and sucrose metabolism: 6, 6
- Anthocyanin biosynthesis: 6, 1
- Pentose and glucuronate interconversions: 6, 7
- Thiamine metabolism: 6, 5
- Geraniol degradation: 5, 4
- Glutathione metabolism: 4, 4
- Phenylalanine metabolism: 4, 5
- Atrazine degradation: 4, 3
- Valine, leucine and isoleucine degradation: 4, 3
- Retinol metabolism: 4, 3
- Glyoxylate and dicarboxylate metabolism: 4, 4
- Methane metabolism: 3, 5
- alpha-Linolenic acid metabolism: 3, 2
- Glycerolipid metabolism: 3, 4
- Taurine and hypotaurine metabolism: 3, 5
- Fatty Acid Degradation: 3, 4
- Steroid biosynthesis: 3, 1
- Carbon fixation in photosynthetic organisms: 3, 3
- D-Alanine metabolism: 3, 3
- Phenylalanine, tyrosine and tryptophan biosynthesis: 3, 4
- Drug metabolism - cytochrome P450: 3, 2
- Histidine metabolism: 3, 3
- Tryptophan metabolism: 3, 2
- D-Glutamine and D-glutamate metabolism: 3, 3
- Sphingolipid metabolism: 2, 1
- Limonene and pinene degradation: 2, 1
- glycerol-3-phosphate to cytochrome bo oxidase electron transfer: 2, 1
- beta-Alanine metabolism: 2, 2
- Ascorbate and aldarate metabolism: 2, 3
- Inositol phosphate metabolism: 2, 1
- Riboflavin metabolism: 2, 1
- Aminobenzoate degradation: 2, 2
- Ether lipid metabolism: 2, 1
- superpathway of chorismate metabolism: 2, 1
- Polycyclic aromatic hydrocarbon degradation: 2, 1
- Lysine degradation: 2, 1
- Chloroalkane and chloroalkene degradation: 2, 2
- Carotenoid biosynthesis: 2, 4
- Glycosphingolipid biosynthesis - ganglio series: 2, 2
- Drug metabolism - other enzymes: 2, 2
- Tyrosine metabolism: 2, 4
- Benzoate degradation: 1, 2
- S-adenosyl-L-methionine cycle I: 1, 1
- (aminomethyl)phosphonate degradation: 1, 1
- Phosphonate and phosphinate metabolism: 1, 1
- pyruvate fermentation to opines: 1, 1
- L-proline biosynthesis II (from arginine): 1, 2
- poly(ribitol phosphate) wall teichoic acid biosynthesis I (B. subtilis): 1, 1
- fructan biosynthesis: 1, 1
- glycerol degradation I: 1, 3
- citrate lyase activation: 1, 1
- Butirosin and neomycin biosynthesis: 1, 1
- Clavulanic acid biosynthesis: 1, 2
- acetyl-CoA fermentation to butanoate II: 1, 2
- Synthesis and degradation of ketone bodies: 1, 1
- Lipoic acid metabolism: 1, 1
- succinoglycan biosynthesis: 1, 1
- Flavone and flavonol biosynthesis: 1, 1
- Butanoate metabolism: 1, 1
- rubber biosynthesis: 1, 1
- Nitrogen metabolism: 1, 1
- sophoraflavanone G biosynthesis: 1, 1
- glycerol degradation V: 1, 4
- heterolactic fermentation: 1, 1
- ATP biosynthesis: 1, 5
- Citrate cycle (TCA cycle): 1, 1
- Lipopolysaccharide biosynthesis: 1, 1
- superpathway of methylglyoxal degradation: 1, 3
- aerobic respiration I (cytochrome c): 1, 3
- lactose degradation II: 1, 1
- Toluene degradation: 1, 2
- Cyanoamino acid metabolism: 1, 1
- Metabolism of xenobiotics by cytochrome P450: 1, 2
- L-methionine salvage from L-homocysteine: 1, 1
- L-lysine biosynthesis V: 1, 1
- Styrene degradation: 1, 1
- C5-Branched dibasic acid metabolism: 1, 1
- sedoheptulose bisphosphate bypass: 1, 3
- Polyketide sugar unit biosynthesis: 1, 1
- pentose phosphate pathway (oxidative branch) I: 1, 1
- 2'-deoxymugineic acid phytosiderophore biosynthesis: 1, 1
- superpathway of pentose and pentitol degradation: 1, 1
- superpathway of ergosterol biosynthesis I: 1, 0
- L-leucine degradation I: 1, 0
- L-isoleucine degradation I: 1, 0
- enterobacterial common antigen biosynthesis: 1, 0

Biomass reaction GramPositiveBiomass auto biomass: 41.2914 ATP + 0.00793966 NAD + 0.00793966 NADP + 0.00793966 CoA + 0.00793966 FAD + 0.00793966 Pyridoxal phosphate + 0.00793966 S-Adenosyl-L-methionine + 0.261005 L-Glutamate + 0.00793966 Heme + 0.00793966 Mn2+ + 0.409331 Glycine + 0.00793966 Zn2+ + 0.267561 L-Alanine + 0.0424026 GTP + 0.323695 L-Lysine + 0.148326 L-Aspartate + 0.00793966 GSH + 0.00793966 Sulfate + 0.193398 L-Arginine + 0.0261242 CTP + 0.261005 L-Glutamine + 0.216753 L-Serine + 0.00793966 TPP + 0.00793966 Cu2+ + 0.113498 L-Methionine + 0.0282247 UTP + 0.00793966 Ca2+ + 0.0544956 L-Tryptophan + 0.176189 L-Phenylalanine + 41.257 H+ + 0.11104 L-Tyrosine + 0.056954 L-Cysteine + 0.00793966 Tetrahydrofolate + 0.00793966 Cl- + 0.34746 L-Leucine + 0.018003 dATP + 0.00793966 Putrescine + 0.0819482 L-Histidine + 0.161028 L-Proline + 0.148326 L-Asparagine + 0.00793966 Co2+ + 0.307716 L-Valine + 0.186842 L-Threonine + 0.00793966 Calomide + 0.00793966 10-Formyltetrahydrofolate + 0.00793966 K+ + 0.00793966 Riboflavin + 0.00887515 dGTP + 0.00793966 Mg + 0.00793966 Spermidine + 0.270429 L-Isoleucine + 0.00793966 5-Methyltetrahydrofolate + 0.00887515 dCTP + 0.018003 TTP + 0.00793966 Siroheme + 0.00180606 Bactoprenyl diphosphate + 0.00793966 Fe2+ + 0.00793966 fe3 + 0.00180606 tcam + 0.00793966 ACP + 0.00793966 2-Demethylmenaquinone 8 + 0.00793966 Menaquinone 8 + 0.00858713 phosphatidylethanolamine dioctadecanoyl + 0.00858713 Phosphatidylglycerol dioctadecanoyl + 0.00793966 Ubiquinone-8 + 0.00180606 Peptidoglycan polymer (n subunits) + 0.00180606 glycerol teichoic acid (n=45), linked, unsubstituted + 0.00180606 glycerol teichoic acid (n=45), linked, D-ala substituted + 0.00180606 glycerol teichoic acid (n=45), linked, glucose substituted + 0.00858713 Diisoheptadecanoylphosphatidylethanolamine + 0.00858713 Dianteisoheptadecanoylphosphatidylethanolamine + 0.00858713 Diisoheptadecanoylphosphatidylglycerol + 0.00858713 Dianteisoheptadecanoylphosphatidylglycerol + 0.00180606 Stearoyllipoteichoic acid (n=24), linked, unsubstituted + 0.00180606 Isoheptadecanoyllipoteichoic acid (n=24), linked, unsubstituted + 0.00180606 Anteisoheptadecanoyllipoteichoic acid (n=24), linked, unsubstituted + 0.00180606 Stearoyllipoteichoic acid (n=24), linked, glucose substituted + 0.00180606 Isoheptadecanoyllipoteichoic acid (n=24), linked, glucose substituted + 0.00180606 Anteisoheptadecanoyllipoteichoic acid (n=24), linked, glucose substituted + 0.00180606 Stearoyllipoteichoic acid (n=24), linked, N-acetyl-D-glucosamine + 0.00180606 Isoheptadecanoyllipoteichoic acid (n=24), linked, N-acetyl-D-glucosamine + 0.00180606 Anteisoheptadecanoyllipoteichoic acid (n=24), linked, N-acetyl-D-glucosamine + 0.00180606 Stearoyllipoteichoic acid (n=24), linked, D-alanine substituted + 0.00180606 Isoheptadecanoyllipoteichoic acid (n=24), linked, D-alanine substituted + 0.00180606 Anteisoheptadecanoyllipoteichoic acid (n=24), linked, D-alanine substituted + 0.00858713 Stearoylcardiolipin (B. subtilis) + 0.00858713 Isoheptadecanoylcardiolipin (B. subtilis) + 0.00858713 Anteisoheptadecanoylcardiolipin (B. subtilis) + Protein biosynthesis + DNA replication + RNA transcription => 45.354 H2O + 41.257 ADP + 41.2491 Phosphate + 0.184902 PPi + 0.00793966 Dimethylbenzimidazole + 0.00793966 Cobinamide + Biomass + 0.00793966 apo-ACP + 0.00722423 Peptidoglycan polymer (n-1 subunits)